SRR9219816.asm1 (Gibbons-Lab/2021_microbiome_course_data): Lipid Metabolism
Organism: an organism or community that the file does not name
11 reactions and 7 genes.
The model file names no subsystems; reactions are grouped by the subsystem or pathway that their identifiers have in BiGG, VMH, KEGG or MetaCyc, so a group may be only a fragment of its pathway.

1. 3-Methyl-2-oxopentanoate:lipoamide oxidoreductase(decarboxylating and acceptor-2-methylpropanoylating) (3M2OPLOXRD), EC 1.2.4.4
   (S)-3-Methyl-2-oxopentanoate + H+ + Lipoamide -> S-(2-Methylbutanoyl)-dihydrolipoamide + CO2  (cytosol)
   Genes: k141_44_47 and k141_44_48

2. S-2-methylbutanoyl-CoA enzyme N6-dihydrolipoyllysine (BKDC1)
   S-(2-Methylbutanoyl)-dihydrolipoamide + CoA <-> 2-Methylbutanoyl-CoA + Dihydrolipoamide  (cytosol)

3. 2-methylpropanoyl-CoA enzyme N6-dihydrolipoyllysine (AT_MBD2)
   Dihydrolipoamide + Isobutyryl-CoA <-> S-(2-Methylpropanoyl)-dihydrolipoamide + CoA + H+  (cytosol)

4. BKDA2
   3-Methyl-2-oxobutanoate + Lipoamide -> S-(2-Methylpropanoyl)-dihydrolipoamide + CO2  (cytosol)
   Genes: k141_44_47 and k141_44_48

5. Glycerate kinase (GLYCK_1)
   ATP + (R)-Glycerate -> 3-Phospho-D-glycerate + ADP + H+  (cytosol)
   Genes: k141_16_290

6. Glycerophosphodiester phosphodiesterase (Glycerophosphocholine) (GPDDA1_1)
   Sn-Glycero-3-phosphocholine + H2O -> Choline + Glycerol 3-phosphate + H+  (extracellular space)
   Genes: k141_23_5 or k141_42_7

7. Glycerophosphodiester phosphodiesterase (Glycerophosphoethanolamine) (GPDDA2_1)
   Glycerophosphoglycerol + H2O -> Glycerol 3-phosphate + Glycerol + H+  (extracellular space)
   Genes: k141_23_5 or k141_42_7

8. Glycerophosphodiester phosphodiesterase (Glycerophosphoserine) (GPDDA3_1)
   Glycerophosphoserine + H2O -> Glycerol 3-phosphate + H+ + L-Serine  (extracellular space)
   Genes: k141_23_5 or k141_42_7

9. Glycerophosphodiester phosphodiesterase (Glycerophosphoglycerol) (GPDDA4_1)
   Glycerophosphoglycerol [extracellular space] + H2O [cytosol] -> Glycerol 3-phosphate [cytosol] + Glycerol [cytosol] + H+ [cytosol]
   Genes: k141_23_5 or k141_42_7

10. Glycerol kinase (reversible) (GLYK1)
   ATP + Glycerol -> ADP + Glycerol 3-phosphate + H+  (cytosol)
   Genes: k141_0_5

11. NAD diphosphatase, peroxisomal (NADDPp_1)
   H2O + NAD+ <-> AMP + NMN + 2 H+  (cytosol)
   Genes: k141_16_29

Genes: k141_44_47, k141_44_48, k141_16_290, k141_0_5, k141_23_5, k141_42_7, k141_16_29